Glycine, serine, alanine, and threonine metabolism in Helicobacter pylori SJM180
Subsystem of AGORA2 Helicobacter pylori SJM180, a genome-scale metabolic model of Helicobacter pylori SJM180, version 2.01. It holds 15 reactions and 16 genes.
Reactions are grouped by the subsystem they have in other AGORA2 strains.

1. O3-acetyl-L-serine:pyrazole 1-(2-amino-2-carboxyethyl)transferase (ALSPT)
   O-Acetyl-L-serine + Pyrazole <-> Acetate + beta-Pyrazol-1-ylalanine + H+  (cytoplasm)
   Genes: WP_000858185.1

2. L-2-amino-3-oxobutanoate decarboxylation (spontaneous) (AOBUTDs), EC 1.1.1.381
   L-2-amino-3-oxobutanoic acid + H+ -> ammonioacetone + CO2  (cytoplasm)
   Genes: WP_041199365.1 or HPSJM_RS03130

3. aspartate kinase, irreversible (ASPKi)
   L-aspartate + ATP -> 4-Phospho-L-aspartate + ADP  (cytoplasm)
   Genes: 765962.4.1226.peg

4. aspartate-semialdehyde dehydrogenase (ASAD), EC 1.2.1.11
   L-Aspartate 4-semialdehyde + NADP+ + phosphate <-> 4-Phospho-L-aspartate + H+ + NADPH  (cytoplasm)
   Genes: 765962.4.1186_2.peg

5. choline dehydrogenase (CHOLD), EC 1.1.1.-, 1.1.1.1
   Choline + NAD+ -> betaine aldehyde + H+ + NADH  (cytoplasm)
   Genes: HPSJM_RS05265

6. homoserine dehydrogenase (NADH) (HSDx), EC 1.1.1.3
   L-homoserine + NAD+ <-> L-Aspartate 4-semialdehyde + H+ + NADH  (cytoplasm)
   Genes: 765962.4.831.peg

7. homoserine dehydrogenase (NADPH) (HSDy), EC 1.1.1.3
   L-homoserine + NADP+ <-> L-Aspartate 4-semialdehyde + H+ + NADPH  (cytoplasm)
   Genes: 765962.4.831.peg

8. homoserine kinase (HSK), EC 2.7.1.39
   ATP + L-homoserine -> ADP + H+ + O-phosphonato-L-homoserine(2-)  (cytoplasm)
   Genes: 765962.4.415_6.peg

9. Threonine Synthase (THRS), EC 4.2.3.1
   H2O + O-phosphonato-L-homoserine(2-) -> phosphate + L-threonine  (cytoplasm)
   Genes: 765962.4.110.peg

10. O-carbamoyl-L-serine ammonia-lyase (decarboxylating; pyruvate-forming) (OCSERAL)
   H2O + H+ + O-Carbamoyl-L-serine <-> CO2 + 2 Ammonium + Pyruvate  (cytoplasm)
   Genes: WP_000146040.1

11. 3-Phospho-D-glycerateNAD+ 2-oxidoreductase (PGCDr), EC 1.1.1.95
   3-Phospho-D-glycerate + NAD+ <-> 3-phosphonatooxypyruvate(3-) + H+ + NADH  (cytoplasm)
   Genes: 765962.4.1040.peg or 765962.4.108.peg

12. Phosphoserine Transaminase (PSERT), EC 2.6.1.52
   3-phosphonatooxypyruvate(3-) + L-glutamate -> 2-Oxoglutarate + O-Phospho-L-serine  (cytoplasm)
   Genes: 765962.4.743_2.peg

13. Phosphoserine Phosphatase (L-Serine) (PSP_L), EC 3.1.3.3
   H2O + O-Phospho-L-serine -> phosphate + L-serine  (cytoplasm)
   Genes: 765962.4.660_4.peg

14. L-Serine hydro-lyase (adding homocysteine) (CYSTS2)
   Hydrogen sulfide + L-serine -> L-cysteine + H2O  (cytoplasm)
   Genes: HPSJM_RS00555

15. Glycine Hydroxymethyltransferase, Reversible (GHMT2r), EC 2.1.2.1
   L-serine + 5,6,7,8-Tetrahydrofolate <-> Glycine + H2O + 5,10-Methylenetetrahydrofolate  (cytoplasm)
   Genes: 765962.4.200.peg

Genes: WP_000858185.1, WP_041199365.1, HPSJM_RS03130, 765962.4.1186_2.peg, 765962.4.1226.peg, HPSJM_RS05265, HPSJM_RS00555, 765962.4.200.peg, 765962.4.831.peg, 765962.4.415_6.peg, WP_000146040.1, 765962.4.1040.peg, 765962.4.108.peg, 765962.4.743_2.peg, 765962.4.660_4.peg, 765962.4.110.peg